Lactobacillus plantarum WJL (Tjmoutinho/Lactobacillus): D-Glutamine and D-glutamate metabolism
Organism: Lactiplantibacillus plantarum WJL
3 reactions and 3 genes.
The model file names no subsystems; reactions are grouped by the subsystem or pathway that their identifiers have in BiGG, VMH, KEGG or MetaCyc, so a group may be only a fragment of its pathway.

- L-Glutamate <-> D-Glutamate in the cytosol. glutamate racemase (EC 5.1.1.3), encoded by 1350466_._4_._peg_._1014 or 1350466_._4_._peg_._935.
- ATP + D-Glutamate + UDP-N-acetylmuramoyl-L-alanine -> ADP + Phosphate + H+ + UDP-N-acetylmuramoyl-L-alanyl-D-glutamate in the cytosol. UDP-N-acetylmuramoyl-L-alanine:D-glutamate ligase(ADP-forming) (EC 6.3.2.9), encoded by 1350466_._4_._peg_._950.
- ATP + L-Alanine + UDP-MurNAc -> ADP + Phosphate + H+ + UDP-N-acetylmuramoyl-L-alanine in the cytosol. UDP-N-acetylmuramate:L-alanine ligase (ADP-forming) (EC 6.3.2.8), no gene assigned.